procyoni_protein (tomstoten/bionetwork_project): Porphyrin and chlorophyll metabolism
Organism: an organism or community that the file does not name
5 reactions and 4 genes.
The model file names no subsystems; reactions are grouped by the subsystem or pathway that their identifiers have in BiGG, VMH, KEGG or MetaCyc, so a group may be only a fragment of its pathway.
The model names genes by KEGG entries, such as pth:PTH_0951. These are probably homologs, not this organism's own genes.

- S-Adenosyl-L-methionine + Cobalt-precorrin 5B <-> S-Adenosyl-homocysteine + H+ + Cobalt-precorrin 6 in the cytosol. S-Adenosyl-L-Methionine:Cobalt-Precorrin-5B (C1)-Methyltransferase (EC 2.1.1.195), encoded by pth:PTH_0951.
- Precorrin 3B + S-Adenosyl-L-methionine <-> Precorrin 4 + S-Adenosyl-homocysteine + 2 H+ in the cytosol. S-Adenosyl-L-methionine:precorrin-3B C17-methyltransferase (EC 2.1.1.131), encoded by fnf:BSQ88_01190.
- Cobalt-precorrin 3 + S-Adenosyl-L-methionine <-> Cobalt-precorrin 4 + S-Adenosyl-homocysteine + H+ in the cytosol. precorrin-3B C17-methyltransferase (EC 2.1.1.131), encoded by fnf:BSQ88_01190.
- tRNA-Glu + ATP + L-Glutamate <-> L-Glutamyl-tRNA-Glu + PPi + AMP + H+ in the cytosol. Glutamate--Trna Ligase (EC 6.1.1.17, 6.1.1.24), encoded by mbh:MMB_0621.
- Co2+ + Sirohydrochlorin <-> Cobalt-precorrin 2 + 2 H+ in the cytosol. Anaerobic Cobalt Chelatase (EC 4.99.1.3), encoded by kal:KALB_1452.

Genes: pth:PTH_0951, fnf:BSQ88_01190, mbh:MMB_0621, kal:KALB_1452